One subsystem of output_orthofinder_from_CFT073 (PaulineGHG/aucomana), a genome-scale metabolic model of an organism or community that the file does not name: 4 reactions and 6 genes.

reaction | equation | compartment | EC | gene rule | PMID
Long-chain-fatty-acid--CoA ligase | stearate + CoA + ATP => stearoyl-CoA + AMP + diphosphate | cytosol | - | SF1423 | -
3-oxo-stearoyl-[acyl-carrier protein] synthase | a palmitoyl-[acp] + a malonyl-[acp] + H+ => a 3-oxooctadecanoyl-[acp] + CO2 + a soluble [acyl-carrier protein] | cytosol | - | (SF1095) or (SF1099) or (SF2399) | -
3-hydroxydecanoyl-[acyl-carrier-protein] dehydratase | a (3R)-3-hydroxyoctadecanoyl-[acp] => a (2E)-octadec-2-enoyl-[acp] + H2O | cytosol | - | SF0954 | -
trans-octadec-2-enoyl-[acyl-carrier-protein] reductase | a (2E)-octadec-2-enoyl-[acp] + NADH + H+ => a stearoyl-[acp] + NAD+ | cytosol | - | SF1293 | -

Genes: SF1423, SF1095, SF1099, SF2399, SF0954, SF1293

Subsystem: stearate biosynthesis II (bacteria and plants)